Organism: Bos taurus
Category: Metabolic
Propagated by homology from PW016807

## Steps
1. NADH + Dihydroxyacetone phosphate + Hydrogen Ion => NAD + Glycerol 3-phosphate; catalyst: Glycerol-3-phosphate dehydrogenase [NAD(+)], cytoplasmic (GPD1)
2. Palmityl-CoA + Glycerol 3-phosphate => Coenzyme A + LPA(16:0/0:0); catalyst: Dihydroxyacetone phosphate acyltransferase (GNPAT)
3. Transport: LPA(16:0/0:0) [Mitochondrial Outer Membrane] => LPA(16:0/0:0) [Endoplasmic Reticulum Membrane]
4. Gondoyl-CoA + LPA(16:0/0:0) => Coenzyme A + PA(16:0/20:1(11Z)); catalyst: 1-acyl-sn-glycerol-3-phosphate acyltransferase alpha (AGPAT1)
5. Water + PA(16:0/20:1(11Z)) => DG(16:0/20:1(11Z)/0:0) + Phosphate; catalyst: Lipin 1 (LPIN1)
6. DG(16:0/20:1(11Z)/0:0) + Arachidonyl-CoA => Coenzyme A + TG(16:0/20:1(11Z)/20:4(5Z,8Z,11Z,14Z))[iso6]; catalyst: Diacylglycerol O-acyltransferase 1 (DGAT1)

## Linked pathways
Glycolysis via Dihydroxyacetone phosphate

## Proteins
Glycerol-3-phosphate dehydrogenase [NAD(+)], cytoplasmic (GPD1, Q5EA88); Dihydroxyacetone phosphate acyltransferase (GNPAT, A4IF87); Lipin 1 (LPIN1, E1BPE8); Diacylglycerol O-acyltransferase 1 (DGAT1, Q8MK44); 1-acyl-sn-glycerol-3-phosphate acyltransferase alpha (AGPAT1, Q95JH2)

## Metabolites
Arachidonyl-CoA; Coenzyme A; DG(16:0/20:1(11Z)/0:0); Dihydroxyacetone phosphate; Glycerol 3-phosphate; Gondoyl-CoA; Hydrogen Ion; LPA(16:0/0:0); NAD; NADH; PA(16:0/20:1(11Z)); Palmityl-CoA; Phosphate; TG(16:0/20:1(11Z)/20:4(5Z,8Z,11Z,14Z))[iso6]; Water

## Description
A triglyceride (TG, triacylglycerol, TAG, or triacylglyceride) is an ester derived from glycerol and three fatty acids. Triglycerides are the main constituents of body fat in humans and other animals, as well as vegetable fat. They are also present in the blood to enable the bidirectional transference of adipose fat and blood glucose from the liver, and are a major component of human skin oils (Wikipedia). De novo biosynthesis of triglycerides is also known as the phosphatidic acid pathway, and it is mainly associated with the liver and adipose tissue. All membrane-localized enzymes are coloured dark green in the image. First, dihydroxyacetone phosphate (or glycerone phosphate) from glycolysis is used by the cytosolic enzyme glycerol-3-phosphate dehydrogenase [NAD(+)] to synthesize sn-glycerol 3-phosphate. Second, the mitochondrial outer membrane enzyme glycerol-3-phosphate acyltransferase esterifies an acyl-group to the sn-1 position of sn-glycerol 3-phosphate to form 1-acyl-sn-glycerol 3-phosphate (lysophosphatidic acid or LPA). The next three steps are localized to the endoplasmic reticulum membrane. The enzyme 1-acyl-sn-glycerol-3-phosphate acyltransferase converts LPA into phosphatidic acid (1,2-diacyl-sn-glycerol 3-phosphate) by esterifying an acyl-group to the sn-2 position of the glycerol backbone. Next, magnesium-dependent phosphatidate phosphatase catalyzes the conversion of phosphatidic acid into diacylglycerol. Last, the enzyme diacylglycerol O-acyltransferase synthesizes triacylglycerol from diacylglycerol and a fatty acyl-CoA.

## References
PMID 8944226

Pathway: De Novo Triacylglycerol Biosynthesis TG(16:0/20:1(11Z)/20:4(5Z,8Z,11Z,14Z)) (SMP0074090, PW075106)